Path2Models BMID000000140214: Butanoate metabolism
Organism: Sulfurihydrogenibium azorense (strain Az-Fu1 / DSM 15241 / OCM 825)
8 reactions and 25 genes.
The model assigns no subsystems; reactions are grouped by the KEGG pathway of their KEGG reaction, so a group may be only a fragment of its pathway. Arrows are two-way because the pipeline did not curate directions.

1. Succinate:ubiquinone oxidoreductase, EC 1.3.5.1
   succinate(2-) + Ubiquinone <-> Ubiquinol + fumarate(2-)  (intracellular)
   Genes: SULAZ_0124 or SULAZ_0178 or SULAZ_0630
   KEGG R02164

2. Succinate-semialdehyde:NADP+ oxidoreductase, EC 1.2.1.16, 1.2.1.79
   2 H(+) + succinate(2-) + NADPH <-> 4-oxobutanoate + H2O + NADP(+)  (intracellular)
   Genes: MetaCyc_GHRE_27_MONOMER
   KEGG R00714

3. R03545, EC 1.1.1.-
   H(+) + butanal + NADPH <-> butan-1-ol + NADP(+)  (intracellular)
   Genes: SULAZ_1239
   KEGG R03545

4. R03544, EC 1.1.1.-
   H(+) + NADH(2-) + butanal <-> butan-1-ol + NAD(+)  (intracellular)
   Genes: SULAZ_1239 or MetaCyc_GHRE_1238_MONOMER
   KEGG R03544

5. butanal:NADP+ oxidoreductase (CoA-acylating), EC 1.2.1.10, 1.2.1.57
   H(+) + butanoyl-CoA + NADPH <-> butanal + CoA + NADP(+)  (intracellular)
   KEGG R01173

6. pyruvate:ferredoxin 2-oxidoreductase (CoA-acetylating), EC 1.2.7.-, 1.2.7.1
   H(+) + CO(2) + reduced ferredoxin + acetyl-CoA(4-) <-> CoA + oxidized ferredoxin + pyruvate  (intracellular)
   Genes: SULAZ_0642 or SULAZ_0643 or SULAZ_0644 or SULAZ_0645 or SULAZ_0655 or SULAZ_0656 or SULAZ_0657 or SULAZ_0247 or SULAZ_1513 or SULAZ_1514 or SULAZ_1516 or MetaCyc_GHRE_652_MONOMER or MetaCyc_GHRE_653_MONOMER or MetaCyc_GHRE_654_MONOMER or MetaCyc_GHRE_655_MONOMER
   KEGG R01196

7. pyruvate:pyruvate acetaldehydetransferase (decarboxylating), EC 2.2.1.6, 4.1.3.18
   H(+) + 2 pyruvate <-> CO(2) + 2-acetyllactate  (intracellular)
   Genes: SULAZ_0083 or SULAZ_0084 or MetaCyc_GHRE_81_MONOMER or MetaCyc_GHRE_82_MONOMER
   KEGG R00006, R00226

8. Acetyl-CoA:formate C-acetyltransferase, EC 1.97.1.4, 2.3.1.54
   CoA + pyruvate <-> acetyl-CoA(4-) + formate  (intracellular)
   Genes: SULAZ_0247 or SULAZ_0642 or SULAZ_0643 or SULAZ_0644 or SULAZ_0645 or SULAZ_0655 or SULAZ_0656 or SULAZ_0657 or SULAZ_1513 or SULAZ_1514 or SULAZ_1516
   KEGG R00212